De Novo Triacylglycerol Biosynthesis TG(18:1(9Z)/18:2(9Z,12Z)/24:0) (SMP0090439, PW091459)

Organism: Rattus norvegicus
Category: Metabolic

Reactions
1. NADH + Dihydroxyacetone phosphate + Hydrogen Ion => NAD + Glycerol 3-phosphate; catalyst: Glycerol-3-phosphate dehydrogenase [NAD(+)], cytoplasmic (Gpd1l)
2. Oleoyl-CoA + Glycerol 3-phosphate => Coenzyme A + LPA(18:1(9Z)/0:0); catalyst: Glycerol-3-phosphate acyltransferase 2, mitochondrial (Gpat2)
3. Transport: LPA(18:1(9Z)/0:0) [Mitochondrial Outer Membrane] => LPA(18:1(9Z)/0:0) [Endoplasmic Reticulum Membrane]
4. Linoleoyl-CoA + LPA(18:1(9Z)/0:0) => Coenzyme A + PA(18:1(9Z)/18:2(9Z,12Z)); catalyst: 1-acylglycerol-3-phosphate O-acyltransferase 1
5. Water + PA(18:1(9Z)/18:2(9Z,12Z)) => DG(18:1(9Z)/18:2(9Z,12Z)/0:0) + Phosphate; catalyst: Lipin 2
6. Tetracosanoyl-CoA + DG(18:1(9Z)/18:2(9Z,12Z)/0:0) => Coenzyme A + TG(18:1(9Z)/18:2(9Z,12Z)/24:0); catalyst: Diacylglycerol O-acyltransferase (Dgat1)

Linked pathways
Glycolysis via Dihydroxyacetone phosphate

Proteins
Glycerol-3-phosphate dehydrogenase [NAD(+)] (Gpd1l, D3ZAP9); Glycerol-3-phosphate acyltransferase 2, mitochondrial (Gpat2, D3ZI76); 1-acylglycerol-3-phosphate O-acyltransferase 1; Lipin 2; Diacylglycerol O-acyltransferase 1 (Dgat1, Q9ERM3)

Metabolites
Coenzyme A; DG(18:1(9Z)/18:2(9Z,12Z)/0:0); Dihydroxyacetone phosphate; Glycerol 3-phosphate; Hydrogen Ion; LPA(18:1(9Z)/0:0); Linoleoyl-CoA; NAD; NADH; Oleoyl-CoA; PA(18:1(9Z)/18:2(9Z,12Z)); Phosphate; TG(18:1(9Z)/18:2(9Z,12Z)/24:0); Tetracosanoyl-CoA; Water

Summary
A triglyceride (TG, triacylglycerol, TAG, or triacylglyceride) is an ester derived from glycerol and three fatty acids. Triglycerides are the main constituents of body fat in humans and other animals, as well as vegetable fat. They are also present in the blood to enable the bidirectional transference of adipose fat and blood glucose from the liver, and are a major component of human skin oils (Wikipedia). De novo biosynthesis of triglycerides is also known as the phosphatidic acid pathway, and it is mainly associated with the liver and adipose tissue. All membrane-localized enzymes are coloured dark green in the image. First, dihydroxyacetone phosphate (or glycerone phosphate) from glycolysis is used by the cytosolic enzyme glycerol-3-phosphate dehydrogenase [NAD(+)] to synthesize sn-glycerol 3-phosphate. Second, the mitochondrial outer membrane enzyme glycerol-3-phosphate acyltransferase esterifies an acyl-group to the sn-1 position of sn-glycerol 3-phosphate to form 1-acyl-sn-glycerol 3-phosphate (lysophosphatidic acid or LPA). The next three steps are localized to the endoplasmic reticulum membrane. The enzyme 1-acyl-sn-glycerol-3-phosphate acyltransferase converts LPA into phosphatidic acid (1,2-diacyl-sn-glycerol 3-phosphate) by esterifying an acyl-group to the sn-2 position of the glycerol backbone. Next, magnesium-dependent phosphatidate phosphatase catalyzes the conversion of phosphatidic acid into diacylglycerol. Last, the enzyme diacylglycerol O-acyltransferase synthesizes triacylglycerol from diacylglycerol and a fatty acyl-CoA.